Path2Models BMID000000141243: genome-scale metabolic model of Pseudomonas aeruginosa (strain LESB58)
Generated automatically from KEGG and MetaCyc with the SuBliMinaL Toolbox for the Path2Models project (PMID 24180668). The file also holds 2282 placeholder transport steps without genes, one for each metabolite, which are not listed.

The model has 2423 reactions, 4499 metabolites and 2192 genes. Metabolites by compartment: intracellular 2233, extracellular 2233, biomass 33.
The model assigns no subsystems; reactions are grouped by the KEGG pathway of their KEGG reaction, so a group may be only a fragment of its pathway. Arrows are two-way because the pipeline did not curate directions.

Subsystems (reactions, genes):
- Reactions with no subsystem: 965, 770
- Purine metabolism: 107, 148
- Arginine and proline metabolism: 77, 167
- Pyrimidine metabolism: 61, 73
- Porphyrin and chlorophyll metabolism: 56, 74
- Pyruvate metabolism: 46, 131
- Glycolysis / Gluconeogenesis: 43, 99
- Fatty acid biosynthesis: 43, 33
- Glycine, serine and threonine metabolism: 41, 95
- Fatty acid degradation: 38, 80
- Cysteine and methionine metabolism: 36, 57
- Amino sugar and nucleotide sugar metabolism: 35, 46
- Valine, leucine and isoleucine degradation: 35, 70
- Pentose phosphate pathway: 34, 49
- Glyoxylate and dicarboxylate metabolism: 34, 98
- Phenylalanine, tyrosine and tryptophan biosynthesis: 32, 56
- Methane metabolism: 31, 74
- Tyrosine metabolism: 31, 46
- Carbon fixation pathways in prokaryotes: 30, 103
- Alanine, aspartate and glutamate metabolism: 30, 73
- Glycerophospholipid metabolism: 30, 51
- Butanoate metabolism: 29, 75
- Nitrogen metabolism: 29, 75
- Folate biosynthesis: 29, 38
- Tryptophan metabolism: 27, 51
- One carbon pool by folate: 27, 35
- Nicotinate and nicotinamide metabolism: 27, 35
- Citrate cycle (TCA cycle): 26, 61
- Aminoacyl-tRNA biosynthesis: 26, 53
- Fatty acid elongation: 25, 41
- Ubiquinone and other terpenoid-quinone biosynthesis: 25, 31
- Phenylalanine metabolism: 25, 63
- Benzoate degradation: 24, 76
- Valine, leucine and isoleucine biosynthesis: 24, 34
- Starch and sucrose metabolism: 23, 24
- Propanoate metabolism: 23, 54
- Pantothenate and CoA biosynthesis: 23, 40
- Glutathione metabolism: 21, 43
- Histidine metabolism: 21, 43
- Fructose and mannose metabolism: 20, 27
- Carbon fixation in photosynthetic organisms: 19, 38
- Lipopolysaccharide biosynthesis: 19, 31
- Aminobenzoate degradation: 18, 40
- Sulfur metabolism: 18, 31
- Vitamin B6 metabolism: 18, 17
- Biotin metabolism: 18, 24
- Terpenoid backbone biosynthesis: 17, 29
- Lysine biosynthesis: 16, 36
- Geraniol degradation: 15, 22
- beta-Alanine metabolism: 14, 37
- Peptidoglycan biosynthesis: 14, 22
- Riboflavin metabolism: 14, 20
- Cyanoamino acid metabolism: 13, 30
- Fluorobenzoate degradation: 13, 7
- Biosynthesis of unsaturated fatty acids: 12, 22
- Glycerolipid metabolism: 12, 23
- Chlorocyclohexane and chlorobenzene degradation: 12, 9
- Thiamine metabolism: 12, 13
- Lysine degradation: 11, 46
- Phosphonate and phosphinate metabolism: 11, 16
- alpha-Linolenic acid metabolism: 11, 25
- Xylene degradation: 11, 20
- Chloroalkane and chloroalkene degradation: 10, 14
- Selenocompound metabolism: 10, 16
- Styrene degradation: 9, 21
- Toluene degradation: 9, 18
- Inositol phosphate metabolism: 8, 10
- Galactose metabolism: 8, 8
- Atrazine degradation: 8, 14
- Steroid degradation: 8, 3
- D-Glutamine and D-glutamate metabolism: 7, 31
- Streptomycin biosynthesis: 7, 12
- Taurine and hypotaurine metabolism: 6, 18
- Bisphenol degradation: 6, 3
- Pentose and glucuronate interconversions: 5, 11
- C5-Branched dibasic acid metabolism: 5, 13
- Tropane, piperidine and pyridine alkaloid biosynthesis: 5, 10
- Lipoic acid metabolism: 5, 3
- Limonene and pinene degradation: 5, 10
- Ascorbate and aldarate metabolism: 4, 6
- Synthesis and degradation of ketone bodies: 4, 12
- Biosynthesis of siderophore group nonribosomal peptides: 4, 5
- Glucosinolate biosynthesis: 4, 5
- Caprolactam degradation: 4, 14
- Polyketide sugar unit biosynthesis: 4, 9
- Phenylpropanoid biosynthesis: 4, 3
- Isoquinoline alkaloid biosynthesis: 3, 7
- Butirosin and neomycin biosynthesis: 3, 7
- Ether lipid metabolism: 3, 3
- Arachidonic acid metabolism: 3, 6
- Linoleic acid metabolism: 3, 6
- Naphthalene degradation: 3, 4
- Nitrotoluene degradation: 3, 2
- Retinol metabolism: 3, 3
- Clavulanic acid biosynthesis: 3, 1
- Tetracycline biosynthesis: 2, 7
- Biosynthesis of type II polyketide products: 2, 4
- Penicillin and cephalosporin biosynthesis: 2, 6
- Polycyclic aromatic hydrocarbon degradation: 2, 5
- D-Alanine metabolism: 2, 7
- Dioxin degradation: 2, 16
- Aflatoxin biosynthesis: 1, 5
- Novobiocin biosynthesis: 1, 5
- Benzoxazinoid biosynthesis: 1, 3
- Biosynthesis of vancomycin group antibiotics: 1, 2
- Zeatin biosynthesis: 1, 1
- Stilbenoid, diarylheptanoid and gingerol biosynthesis: 1, 1
- Biosynthesis of ansamycins: 1, 1
- Ethylbenzene degradation: 1, 4
- Drug metabolism - other enzymes: 1, 1

Biomass reaction BIOMASS_REACTION: glycine + L-tyrosine zwitterion + L-aspartate(1-) + L-lysinium(1+) + L-threonine zwitterion + L-isoleucine zwitterion + L-leucine zwitterion + L-valine zwitterion + L-argininium(1+) + L-asparagine zwitterion + glutamate(1-) + L-glutamine zwitterion + L-proline + L-histidine zwitterion + L-alanine zwitterion + L-serine + L-cysteine zwitterion + L-methionine zwitterion + L-phenylalanine + L-tryptophan zwitterion + AMP + GMP(3-) + CMP + UMP(2-) + dAMP + dGMP(2-) + dCMP(2-) + dTMP + glycogen + ATP => ADP + phosphate + biomass